Folate Biosynthesis in Listeria monocytogenes
Subsystem of Listeria_monocytogenes_FSL_J1-194_SEED_model (yw595/SEED), a genome-scale metabolic model of Listeria monocytogenes. It holds 13 reactions and 13 genes.

1. chorismate:L-glutamine aminotransferase, EC 2.6.1.85
   L-Glutamine + Chorismate <-> L-Glutamate + ADC  (cytosol)
   Genes: (peg.1594) or (peg.3065) or (peg.3066)

2. Tetrahydrofolate:L-glutamate gamma-ligase (ADP-forming), EC 6.3.2.17
   ATP + L-Glutamate + Tetrahydrofolate -> ADP + Phosphate + H+ + THF-L-glutamate  (cytosol)
   Genes: (peg.1480) or (peg.1481)

3. 7,8-dihydropteroate:L-glutamate ligase (ADP-forming), EC 6.3.2.17
   ATP + L-Glutamate + Dihydropteroate -> ADP + Phosphate + H+ + Dihydrofolate  (cytosol)
   Genes: (peg.1480) or (peg.1481)

4. 5,6,7,8-Tetrahydrofolate:NADP+ oxidoreductase, EC 1.5.1.3
   NADP + Tetrahydrofolate <-> NADPH + H+ + Dihydrofolate  (cytosol)
   Genes: peg.1892

5. Dihydrofolate:NADP+ oxidoreductase, EC 1.5.1.3
   NADP + Dihydrofolate <-> NADPH + H+ + Folate  (cytosol)
   Genes: peg.1892

6. 4-amino-4-deoxychorismate pyruvate-lyase, EC 4.1.3.38
   ADC -> Pyruvate + H+ + ABEE  (cytosol)
   Genes: peg.3066

7. 2-Amino-4-hydroxy-6-hydroxymethyl-7,8-dihydropteridine:4-, EC 2.5.1.15
   ABEE + 6-hydroxymethyl dihydropterin <-> H2O + Dihydropteroate  (cytosol)
   Genes: peg.3418

8. 2-Amino-4-hydroxy-6-hydroxymethyl-7,8-dihydropteridine-, EC 2.5.1.15
   ABEE + 2-Amino-4-hydroxy-6-hydroxymethyl-7-8-dihydropteridinediphosphate -> PPi + Dihydropteroate  (cytosol)
   Genes: peg.3418

9. 2-Amino-4-hydroxy-6-(D-erythro-1,2,3-trihydroxypropyl)-7,8-, EC 4.1.2.25
   Dihydroneopterin <-> Glycolaldehyde + 6-hydroxymethyl dihydropterin  (cytosol)
   Genes: peg.3419

10. ATP:2-amino-4-hydroxy-6-hydroxymethyl-7,8-dihydropteridine, EC 2.7.6.3
   ATP + 6-hydroxymethyl dihydropterin <-> AMP + 2-Amino-4-hydroxy-6-hydroxymethyl-7-8-dihydropteridinediphosphate  (cytosol)
   Genes: peg.3420

11. 5,10-Methylenetetrahydrofolate:glycine hydroxymethyltransferase, EC 2.1.2.1
   H2O + Glycine + 5-10-Methylenetetrahydrofolate <-> L-Serine + Tetrahydrofolate  (cytosol)
   Genes: (peg.2799) or (peg.2800)

12. Formate:tetrahydrofolate ligase (ADP-forming), EC 3.5.4.9
   ATP + Formate + Tetrahydrofolate <-> ADP + Phosphate + 10-Formyltetrahydrofolate  (cytosol)
   Genes: peg.1895

13. 5,10-methylenetetrahydrofolate:NADP+ oxidoreductase, EC 1.5.1.5
   NADP + 5-10-Methylenetetrahydrofolate <-> NADPH + 5-10-Methenyltetrahydrofolate  (cytosol)
   Genes: peg.1234

Genes: peg.1594, peg.3065, peg.3066, peg.3418, peg.3419, peg.2799, peg.2800, peg.1234, peg.1480, peg.1481, peg.1892, peg.3420, peg.1895